inosine-5'-phosphate biosynthesis I in an organism or community that the file does not name
Subsystem of GCA_000010425.1 (dienerlab/2026_strain_course), a genome-scale metabolic model of an organism or community that the file does not name. It holds 9 reactions and 5 genes.

1. N6-(1,2-dicarboxyethyl)AMP AMP-lyase (fumarate-forming) (rxn00800_c0), EC 4.3.2.2
   Adenylosuccinate <=> AMP + Fumarate  (cytosol)
   Genes: AP009256_1_575

2. 1-(5'-Phosphoribosyl)-5-amino-4-(N-succinocarboxamide)-imidazole AMP-lyase (rxn03136_c0), EC 4.3.2.2
   SAICAR <=> H+ + Fumarate + AICAR  (cytosol)
   Genes: AP009256_1_575

3. 10-Formyltetrahydrofolate:5'-phosphoribosyl-5-amino-4-imidazolecarboxamide formyltransferase (rxn03137_c0), EC 2.1.2.3
   10-Formyltetrahydrofolate + AICAR <=> Tetrahydrofolate + FAICAR  (cytosol)
   Genes: AP009256_1_838

4. IMP 1,2-hydrolase (decyclizing) (rxn00832_c0), EC 3.5.4.10
   H2O + IMP <=> FAICAR  (cytosol)
   Genes: AP009256_1_838

5. 5-amino-1-(5-phospho-D-ribosyl)imidazole:carbon-dioxide ligase (ADP-forming) (rxn05114_c0), EC 6.3.4.18
   ATP + H2CO3 + AIR => Phosphate + H+ + ADP + 5-phosphoribosyl-5-carboxyaminoimidazole  (cytosol)
   Genes: AP009256_1_535

6. 5-carboxyamino-1-(5-phospho-D-ribosyl)imidazole carboxymutase (rxn05115_c0), EC 5.4.99.18
   5-phosphoribosyl-5-carboxyaminoimidazole <=> 5'-Phosphoribosyl-4-carboxy-5-aminoimidazole  (cytosol)
   Genes: AP009256_1_534

7. 1-(5-Phosphoribosyl)-5-amino-4-carboxyimidazole:L-aspartate ligase (ADP-forming) (rxn03147_c0), EC 6.3.2.6
   ATP + L-Aspartate + 5'-Phosphoribosyl-4-carboxy-5-aminoimidazole => Phosphate + H+ + ADP + SAICAR  (cytosol)
   Genes: AP009256_1_544

8. NCAIR synthetase and NCAIR mutase (rxn05229_c0), EC 6.3.4.18
   ATP + H2CO3 + AIR => Phosphate + H+ + ADP + 5'-Phosphoribosyl-4-carboxy-5-aminoimidazole  (cytosol)
   Genes: AP009256_1_535

9. phosphoribosylaminoimidazole carboxylase (ATP-dependent) (rxn10053_c0), EC 6.3.4.18
   H2O + CO2 + ATP + AIR => Phosphate + 2 H+ + ADP + 5'-Phosphoribosyl-4-carboxy-5-aminoimidazole  (cytosol)
   Genes: AP009256_1_535

Genes: AP009256_1_575, AP009256_1_838, AP009256_1_544, AP009256_1_535, AP009256_1_534